A KEGG organism pathway
Organism: Ruegeria sp. TM1040 (Prokaryotes > Bacteria > Alphaproteobacteria > Ruegeria)
Genes are placed on KEGG's reference pathway by orthology. The organism may not use every step.

## Reaction sequence 1 (genes listed for only part of it)
1. Malonyl-[acyl-carrier protein] => Malonyl-[acp] methyl ester. Reaction R09543. No gene is listed for this step.
2. Malonyl-[acp] methyl ester => 3-Ketoglutaryl-[acp] methyl ester. Malonyl-[acp] methyl ester + Malonyl-[acyl-carrier protein] <=> 3-Ketoglutaryl-[acp] methyl ester + CO2 + Acyl-carrier protein (R10115, EC 2.3.1.179, 2.3.1.41). Catalysed by 3-oxoacyl-[acyl-carrier-protein] synthase I: TM1040_0181; 3-oxoacyl-[acyl-carrier-protein] synthase II: TM1040_1054.
3. 3-Ketoglutaryl-[acp] methyl ester => 3-Hydroxyglutaryl-[acp] methyl ester. 3-Ketoglutaryl-[acp] methyl ester + NADPH + H+ <=> 3-Hydroxyglutaryl-[acp] methyl ester + NADP+ (R10116, EC 1.1.1.100). Catalysed by 3-oxoacyl-[acyl-carrier protein] reductase: TM1040_1004, TM1040_1051, TM1040_1803.
4. 3-Hydroxyglutaryl-[acp] methyl ester => Enoylglutaryl-[acp] methyl ester. 3-Hydroxyglutaryl-[acp] methyl ester <=> Enoylglutaryl-[acp] methyl ester + H2O (R10117, EC 4.2.1.59). Catalysed by 3-hydroxyacyl-[acyl-carrier-protein] dehydratase: TM1040_1405.
5. Enoylglutaryl-[acp] methyl ester => Glutaryl-[acp] methyl ester. Enoylglutaryl-[acp] methyl ester + NADPH + H+ <=> Glutaryl-[acp] methyl ester + NADP+ (R10118, EC 1.3.1.10). Catalysed by enoyl-[acyl-carrier protein] reductase I: TM1040_0180, TM1040_1147.
6. Glutaryl-[acp] methyl ester => 3-Ketopimeloyl-[acp] methyl ester. Glutaryl-[acp] methyl ester + Malonyl-[acyl-carrier protein] <=> 3-Ketopimeloyl-[acp] methyl ester + CO2 + Acyl-carrier protein (R10119, EC 2.3.1.179, 2.3.1.41). Catalysed by 3-oxoacyl-[acyl-carrier-protein] synthase I: TM1040_0181; 3-oxoacyl-[acyl-carrier-protein] synthase II: TM1040_1054.
7. 3-Ketopimeloyl-[acp] methyl ester => 3-Hydroxypimeloyl-[acp] methyl ester. 3-Ketopimeloyl-[acp] methyl ester + NADPH + H+ <=> 3-Hydroxypimeloyl-[acp] methyl ester + NADP+ (R10120, EC 1.1.1.100). Catalysed by 3-oxoacyl-[acyl-carrier protein] reductase: TM1040_1004, TM1040_1051, TM1040_1803.
8. 3-Hydroxypimeloyl-[acp] methyl ester => Enoylpimeloyl-[acp] methyl ester. 3-Hydroxypimeloyl-[acp] methyl ester <=> Enoylpimeloyl-[acp] methyl ester + H2O (R10121, EC 4.2.1.59). Catalysed by 3-hydroxyacyl-[acyl-carrier-protein] dehydratase: TM1040_1405.
9. Enoylpimeloyl-[acp] methyl ester => Pimeloyl-[acyl-carrier protein] methyl ester. Enoylpimeloyl-[acp] methyl ester + NADPH + H+ <=> Pimeloyl-[acyl-carrier protein] methyl ester + NADP+ (R10122, EC 1.3.1.10). Catalysed by enoyl-[acyl-carrier protein] reductase I: TM1040_0180, TM1040_1147.
10. Pimeloyl-[acyl-carrier protein] methyl ester => Pimeloyl-[acyl-carrier protein]. Reaction R09725. No gene is listed for this step.

## Further reactions
* Biotin => Biotinyl-5'-AMP. ATP + Biotin <=> Diphosphate + Biotinyl-5'-AMP (R01074, EC 6.3.4.15). Catalysed by BirA family transcriptional regulator, biotin operon repressor / biotin---[acetyl-CoA-carboxylase] ligase: TM1040_0761.
* Biotinyl-5'-AMP => Holo-[carboxylase]. Biotinyl-5'-AMP + Apo-[carboxylase] <=> AMP + Holo-[carboxylase] (R05145, EC 6.3.4.15). Catalysed by BirA family transcriptional regulator, biotin operon repressor / biotin---[acetyl-CoA-carboxylase] ligase: TM1040_0761.

This pathway is Biotin metabolism - Ruegeria sp. TM1040.
KEGG pathway sit00780
Class: Metabolism > Metabolism of cofactors and vitamins
